# Mismatch repair - Methanobrevibacter sp. TLL-48-HuF1
KEGG pathway metv03430
Organism: Methanobrevibacter sp. TLL-48-HuF1 (Prokaryotes > Archaea > Methanobacteriota > Methanobrevibacter)
The steps and any description are KEGG's general ones. This genome's genes are matched to them by orthology.
Class: Genetic Information Processing > Replication and repair

[Genes]
  K4897_03125: endonuclease MutS2 [K07456]
  K4897_00980: DEAD/DEAH box helicase [K03657; EC 5.6.2.4]
  xseA (K4897_00355): exodeoxyribonuclease VII large subunit [K03601; EC 3.1.11.6]
  xseB (K4897_00350): exodeoxyribonuclease VII small subunit [K03602; EC 3.1.11.6]
  K4897_05430: DHH family phosphoesterase [K07462; EC 3.1.-.-]
  K4897_08350: DHH family phosphoesterase [K07462; EC 3.1.-.-]
  pcn (K4897_05730): proliferating cell nuclear antigen (pcna) [K04802]
  K4897_04665: replication protein A [K07466]
  K4897_03795: ATP-dependent DNA ligase [K10747; EC 6.5.1.1, 6.5.1.6, 6.5.1.7]
